One subsystem of 1247414.3 (emmamglass/PATHGENN), a genome-scale metabolic model of Neisseria gonorrhoeae NG-k51.05: 6 reactions and 6 genes.
The model file names no subsystems; reactions are grouped by the subsystem or pathway that their identifiers have in BiGG, VMH, KEGG or MetaCyc, so a group may be only a fragment of its pathway.
The model names genes by KEGG entries, such as sphz:E3D81_05400. These are probably homologs, not this organism's own genes.

1. Butanoyl-CoA:oxygen 2-oxidoreductase, EC 1.3.3.6, 1.3.8.1, 1.3.99.-
   Butyryl-CoA + FAD ⇌ Crotonyl-CoA + FADH2  (cytosol)
   Genes: sphz:E3D81_05400 or fnu:FN1424

2. Probable Enoyl-Coa Hydratase/Isomerase, EC 4.2.1.-, 4.2.1.17, 4.2.1.55
   H2O + Crotonyl-CoA ⇌ (S)-3-Hydroxybutyryl-CoA  (cytosol)
   Genes: dex:HWD60_13890

3. Lauroyl-CoA:(acceptor) 2,3-oxidoreductase, EC 1.3.3.6, 1.3.99.-, 1.3.99.13
   (2E)-Dodecenoyl-CoA + FADH2 → Lauroyl-CoA + FAD  (cytosol)
   Genes: sphz:E3D81_05400

4. Octanoyl-CoA:oxygen 2-oxidoreductase, EC 1.3.3.6, 1.3.99.-, 1.3.99.13
   (2E)-Octenoyl-CoA + FADH2 → Octanoyl-CoA + FAD  (cytosol)
   Genes: sphz:E3D81_05400

5. Decanoyl-CoA:(acceptor) 2,3-oxidoreductase, EC 1.3.3.6, 1.3.99.-, 1.3.99.13
   (2E)-Decenoyl-CoA + FADH2 → Decanoyl-CoA + FAD  (cytosol)
   Genes: sphz:E3D81_05400

6. primary_alcohol:NAD+ oxidoreductase, EC 1.1.1.1, 1.1.1.71
   1-Alcohol + NAD ⇌ RCHO + NADH + H+  (cytosol)
   Genes: std:SPPN_10495 or nmz:NMBNZ0533_1293 or ngk:NGK_1317

Genes: sphz:E3D81_05400, fnu:FN1424, std:SPPN_10495, nmz:NMBNZ0533_1293, ngk:NGK_1317, dex:HWD60_13890

Subsystem: Fatty Acid Degradation